Lactobacillus kisonensis F0435 (Tjmoutinho/Lactobacillus): Tryptophan metabolism
Organism: Lentilactobacillus kisonensis F0435
3 reactions and 3 genes.
The model file names no subsystems; reactions are grouped by the subsystem or pathway that their identifiers have in BiGG, VMH, KEGG or MetaCyc, so a group may be only a fragment of its pathway.

1. rxn03366 (rxn03366_c), EC 1.2.1.-
   H2O + NADP + 5-(2'-Formylethyl)-4,6-dihydroxypicolinate <=> NADPH + 2 H+ + 5-(2'-Carboxyethyl)-4,6-dihydroxypicolinate  (cytosol)
   Genes: 797516_._3_._peg_._2098 or 797516_._3_._peg_._2099

2. rxn03365 (rxn03365_c), EC 1.2.1.-
   H2O + NAD + 5-(2'-Formylethyl)-4,6-dihydroxypicolinate <=> NADH + 2 H+ + 5-(2'-Carboxyethyl)-4,6-dihydroxypicolinate  (cytosol)
   Genes: 797516_._3_._peg_._2098 or 797516_._3_._peg_._2099

3. Indole-3-acetamide amidohydrolase (rxn02222_c), EC 3.5.1.4
   H2O + Indole-3-acetamide => NH3 + Indoleacetate  (cytosol)
   Genes: 797516_._3_._peg_._2095